# Arginine biosynthesis - Methanosarcina thermophila CHTI-55
KEGG pathway mthe00220
Organism: Methanosarcina thermophila CHTI-55 (Prokaryotes > Archaea > Methanobacteriota > Methanosarcina)
Projected from a reference pathway through KEGG orthologs, so not all of it need apply to this organism.
Class: Metabolism > Amino acid metabolism

Ornithine biosynthesis, glutamate => ornithine (module M00028, complete in this genome):
1) L-Glutamate => N-Acetyl-L-glutamate. Acetyl-CoA + L-Glutamate <=> CoA + N-Acetyl-L-glutamate (R00259, EC 2.3.1.1). Catalysed by amino-acid N-acetyltransferase: MSTHC_1240, MSTHC_1672; glutamate N-acetyltransferase / amino-acid N-acetyltransferase: MSTHC_2248.
2) N-Acetyl-L-glutamate => N-Acetyl-L-glutamate 5-phosphate. ATP + N-Acetyl-L-glutamate <=> ADP + N-Acetyl-L-glutamate 5-phosphate (R02649, EC 2.7.2.8). Catalysed by acetylglutamate kinase: MSTHC_1629.
3) N-Acetyl-L-glutamate 5-phosphate => N-Acetyl-L-glutamate 5-semialdehyde. N-Acetyl-L-glutamate 5-semialdehyde + Orthophosphate + NADP+ <=> N-Acetyl-L-glutamate 5-phosphate + NADPH + H+ (R03443, EC 1.2.1.38). Catalysed by N-acetyl-gamma-glutamyl-phosphate reductase: MSTHC_2250.
4) N-Acetyl-L-glutamate 5-semialdehyde => N-Acetylornithine. N-Acetylornithine + 2-Oxoglutarate <=> N-Acetyl-L-glutamate 5-semialdehyde + L-Glutamate (R02283, EC 2.6.1.11). Catalysed by acetylornithine/N-succinyldiaminopimelate aminotransferase: MSTHC_1380.
5) N-Acetylornithine <=> L-Ornithine. N-Acetylornithine + L-Glutamate <=> L-Ornithine + N-Acetyl-L-glutamate (R02282, EC 2.3.1.35). Catalysed by glutamate N-acetyltransferase / amino-acid N-acetyltransferase: MSTHC_2248.

Arginine biosynthesis, ornithine => arginine (module M00844, complete in this genome):
1) Carbamoyl phosphate + L-Ornithine => L-Citrulline. Carbamoyl phosphate + L-Ornithine <=> Orthophosphate + L-Citrulline (R01398, EC 2.1.3.3). Catalysed by ornithine carbamoyltransferase: MSTHC_0623.
2) L-Citrulline + L-Aspartate => N-(L-Arginino)succinate. ATP + L-Citrulline + L-Aspartate <=> AMP + Diphosphate + N-(L-Arginino)succinate (R01954, EC 6.3.4.5). Catalysed by argininosuccinate synthase: MSTHC_0333.
3) N-(L-Arginino)succinate => L-Arginine + Fumarate. N-(L-Arginino)succinate <=> Fumarate + L-Arginine (R01086, EC 4.3.2.1). Catalysed by argininosuccinate lyase: MSTHC_2336.

Ornithine-ammonia cycle (module M00978, partly present):
1) Ammonia => L-Glutamine. ATP + L-Glutamate + Ammonia <=> ADP + Orthophosphate + L-Glutamine (R00253, EC 6.3.1.2). Catalysed by glutamine synthetase: MSTHC_0038, MSTHC_1727.
2) L-Glutamine => Carbamoyl phosphate. 2 ATP + L-Glutamine + HCO3- + H2O <=> 2 ADP + Orthophosphate + L-Glutamate + Carbamoyl phosphate (R00575, EC 6.3.5.5). Catalysed by carbamoyl-phosphate synthase large subunit: MSTHC_0334; carbamoyl-phosphate synthase small subunit: MSTHC_0335.
3) Carbamoyl phosphate => L-Citrulline. Reaction R01398 (MSTHC_0623), as in step 1 of module M00844.
4) L-Citrulline => N-(L-Arginino)succinate. Reaction R01954 (MSTHC_0333), as in step 2 of module M00844.
5) N-(L-Arginino)succinate => L-Arginine. Reaction R01086 (MSTHC_2336), as in step 3 of module M00844.
6) L-Arginine => CO2 + Ammonia. Reaction R13308. No gene is listed for this step.

Further reactions:
- L-Glutamate <=> Ammonia. L-Glutamate + NAD+ + H2O <=> 2-Oxoglutarate + Ammonia + NADH + H+ (R00243, EC 1.4.1.3). Catalysed by glutamate dehydrogenase (NAD(P)+): MSTHC_2283, MSTHC_0363.
- L-Glutamate <=> Ammonia. L-Glutamate + NADP+ + H2O <=> 2-Oxoglutarate + Ammonia + NADPH + H+ (R00248, EC 1.4.1.3). Catalysed by glutamate dehydrogenase (NAD(P)+): MSTHC_2283, MSTHC_0363.
- L-Arginine <=> L-Citrulline. L-Arginine + H2O <=> L-Citrulline + Ammonia (R00552, EC 3.5.3.6). Catalysed by arginine deiminase: MSTHC_1976.
- L-Glutamine => Ammonia. L-Glutamine + H2O <=> L-Glutamate + Ammonia (R00256, EC 3.5.1.2, 6.3.5.5). Catalysed by carbamoyl-phosphate synthase large subunit: MSTHC_0334; carbamoyl-phosphate synthase small subunit: MSTHC_0335; phosphoribosylformylglycinamidine synthase subunit PurQ / glutaminase: MSTHC_2449.
- 2-Oxoglutarate => L-Glutamate. L-Aspartate + 2-Oxoglutarate <=> Oxaloacetate + L-Glutamate (R00355, EC 2.6.1.1). Catalysed by aspartate aminotransferase: MSTHC_2434, MSTHC_0701.

Modules complete in this genome:
- Ornithine biosynthesis, glutamate => ornithine (M00028)
- Arginine biosynthesis, ornithine => arginine (M00844)
